PWY-8279 in an organism or community that the file does not name
Subsystem of filtered-Reactions.tbl (DriesClose/Validation-PaRMMoSaHN), a genome-scale metabolic model of an organism or community that the file does not name. It holds 18 reactions and 7 genes.

- H+ + Octanoyl-ACP + Malonyl-acyl-carrierprotein- => CO2 + 3-oxodecanoyl-acp + ACP in the cytosol. Octanoyl-[acyl-carrier protein]:malonyl-[acyl-carrier-protein] C-acyltransferase (decarboxylating) (EC 2.3.1.179, 2.3.1.41), encoded by EGBHEG_01720 or EGBHEG_11405 or EGBHEG_18875 or EGBHEG_18895 or EGBHEG_25505 or EGBHEG_25510 or EGBHEG_25580.
- H+ + Myristoyl-ACP + Malonyl-acyl-carrierprotein- => CO2 + 3-oxohexadecanoyl-acp + ACP in the cytosol. Tetradecanoyl-[acyl-carrier protein]:malonyl-[acyl-carrier-protein] C-acyltransferase (decarboxylating) (EC 2.3.1.179, 2.3.1.41), encoded by EGBHEG_01720 or EGBHEG_11405 or EGBHEG_18875 or EGBHEG_18895 or EGBHEG_25505 or EGBHEG_25510 or EGBHEG_25580.
- H+ + Dodecanoyl-ACP + Malonyl-acyl-carrierprotein- => CO2 + 3-oxotetradecanoyl-acp + ACP in the cytosol. dodecanoyl-[acyl-carrier-protein]:malonyl-[acyl-carrier-protein] C-acyltransferase (decarboxylating) (EC 2.3.1.179, 2.3.1.41), encoded by EGBHEG_01720 or EGBHEG_11405 or EGBHEG_18875 or EGBHEG_18895 or EGBHEG_25505 or EGBHEG_25510 or EGBHEG_25580.
- H+ + Butyryl-ACP + Malonyl-acyl-carrierprotein- => CO2 + 3-Oxohexanoyl-[acp] + ACP in the cytosol. butyryl-[acyl-carrier protein]:malonyl-[acyl-carrier-protein] C-acyltransferase (decarboxylating) (EC 2.3.1.179, 2.3.1.41), encoded by EGBHEG_01720 or EGBHEG_11405 or EGBHEG_18875 or EGBHEG_18895 or EGBHEG_25505 or EGBHEG_25510 or EGBHEG_25580.
- H+ + Decanoyl-ACP + Malonyl-acyl-carrierprotein- => CO2 + 3-oxododecanoyl-acp + ACP in the cytosol. Decanoyl-[acyl-carrier protein]:malonyl-[acyl-carrier-protein] C-acyltransferase (decarboxylating) (EC 2.3.1.179, 2.3.1.41), encoded by EGBHEG_01720 or EGBHEG_11405 or EGBHEG_18875 or EGBHEG_18895 or EGBHEG_25505 or EGBHEG_25510 or EGBHEG_25580.
- H+ + Hexanoyl-ACP + Malonyl-acyl-carrierprotein- => CO2 + 3-oxooctanoyl-acp + ACP in the cytosol. hexanoyl-[acyl-carrier protein]:malonyl-[acyl-carrier-protein] C-acyltransferase (decarboxylating) (EC 2.3.1.179, 2.3.1.41), encoded by EGBHEG_01720 or EGBHEG_11405 or EGBHEG_18875 or EGBHEG_18895 or EGBHEG_25505 or EGBHEG_25510 or EGBHEG_25580.
- H+ + Malonyl-acyl-carrierprotein- + cis-dec-3-enoyl-[acyl-carrier protein] => CO2 + ACP + 3-oxo-cis-dodec-5-enoyl-[acyl-carrier protein] in the cytosol. 3-oxoacyl-[acyl-carrier-protein] synthase (n-C12:1) (EC 2.3.1.179, 2.3.1.41), encoded by EGBHEG_11405 or EGBHEG_18895 or EGBHEG_25505 or EGBHEG_25510.
- H+ + Malonyl-acyl-carrierprotein- + cis-dodec-5-enoyl-[acyl-carrier protein] => CO2 + ACP + 3-oxo-cis-myristol-7-eoyl-[acyl-carrier protein] in the cytosol. 3-oxoacyl-[acyl-carrier-protein] synthase (n-C14:1) (EC 2.3.1.179, 2.3.1.41), encoded by EGBHEG_11405 or EGBHEG_18895 or EGBHEG_25505 or EGBHEG_25510.
- H+ + Malonyl-acyl-carrierprotein- + Tetradecenoyl-ACP => CO2 + ACP + 3-oxo-cis-palm-9-eoyl-[acyl-carrier protein] in the cytosol. 3-oxoacyl-[acyl-carrier-protein] synthase (n-C16:1) (EC 2.3.1.179, 2.3.1.41), encoded by EGBHEG_11405 or EGBHEG_18895 or EGBHEG_25505 or EGBHEG_25510.
- H+ + Malonyl-acyl-carrierprotein- + Palmitoyl-ACP => CO2 + ACP + 3-Oxooctadecanoyl-[acyl-carrier protein] in the cytosol. 3-oxoacyl-[acyl-carrier-protein] synthase (n-C18:0) (EC 2.3.1.179, 2.3.1.41), encoded by EGBHEG_11405 or EGBHEG_18895 or EGBHEG_25505 or EGBHEG_25510.
- H+ + Malonyl-acyl-carrierprotein- + Hexadecenoyl-ACP => CO2 + ACP + 3-oxo-cis-vacc-11-enoyl-[acyl-carrier protein] in the cytosol. 3-oxoacyl-[acyl-carrier-protein] synthase (n-C18:1) (EC 2.3.1.179, 2.3.1.41), encoded by EGBHEG_11405 or EGBHEG_18895 or EGBHEG_25505 or EGBHEG_25510.
- 12 H+ + 8 NADPH + 4 Malonyl-acyl-carrierprotein- + Iso-C6:0 ACP => 4 H2O + 4 CO2 + 8 NADP + 4 ACP + Iso-C14:0 ACP in the cytosol. b-ketoacyl synthetase (Iso-C14:0) (EC 2.3.1.179, 2.3.1.41), encoded by EGBHEG_11405 or EGBHEG_18895 or EGBHEG_25505 or EGBHEG_25510.
- 12 H+ + 8 NADPH + 4 Malonyl-acyl-carrierprotein- + Iso-C7:0 ACP => 4 H2O + 4 CO2 + 8 NADP + 4 ACP + iso-C15:0 ACP in the cytosol. b-ketoacyl synthetase (Iso-C15:0) (EC 2.3.1.179, 2.3.1.41), encoded by EGBHEG_11405 or EGBHEG_18895 or EGBHEG_25505 or EGBHEG_25510.
- 15 H+ + 10 NADPH + 5 Malonyl-acyl-carrierprotein- + Fatty Acid (n-C5:0 ACP) => 5 H2O + 5 CO2 + 10 NADP + 5 ACP + pentadecanoyl-ACP (n-C15:0ACP) in the cytosol. b-ketoacyl synthetase (C15:0) (EC 2.3.1.179, 2.3.1.41), encoded by EGBHEG_11405 or EGBHEG_18895 or EGBHEG_25505 or EGBHEG_25510.
- 15 H+ + 10 NADPH + 5 Malonyl-acyl-carrierprotein- + Iso-C6:0 ACP => 5 H2O + 5 CO2 + 10 NADP + 5 ACP + Iso-C16:0 ACP in the cytosol. b-ketoacyl synthetase (Iso-C16:0) (EC 2.3.1.179, 2.3.1.41), encoded by EGBHEG_11405 or EGBHEG_18895 or EGBHEG_25505 or EGBHEG_25510.
- 18 H+ + 12 NADPH + 6 Malonyl-acyl-carrierprotein- + Fatty Acid (n-C5:0 ACP) => 6 H2O + 6 CO2 + 12 NADP + 6 ACP + heptadecanoyl-ACP (n-C17:0ACP) in the cytosol. b-ketoacyl synthetase (C17:0) (EC 2.3.1.179, 2.3.1.41), encoded by EGBHEG_11405 or EGBHEG_18895 or EGBHEG_25505 or EGBHEG_25510.
- H+ + Malonyl-acyl-carrierprotein- => CO2 + Acetyl-ACP in the cytosol. MALONYL-ACPDECARBOX-RXN (EC 2.3.1.179, 2.3.1.41), encoded by EGBHEG_11405 or EGBHEG_18895 or EGBHEG_25505 or EGBHEG_25510.
- H+ + Malonyl-acyl-carrierprotein- + Acetyl-ACP => CO2 + Acetoacetyl-ACP + ACP in the cytosol. Acyl-[acyl-carrier-protein]:malonyl-[acyl-carrier-protein] C-acyltransferase (decarboxylating) (EC 2.3.1.179, 2.3.1.41), encoded by EGBHEG_01720 or EGBHEG_11405 or EGBHEG_18875 or EGBHEG_18895 or EGBHEG_25505 or EGBHEG_25510 or EGBHEG_25580.